Thiamine metabolism in Streptococcus pseudopneumoniae IS7493
Subsystem of 1054460.4 (emmamglass/ProbioticsAndWomensHealth), a genome-scale metabolic model of Streptococcus pseudopneumoniae IS7493. It holds 9 reactions and 12 genes.
The model file names no subsystems; reactions are grouped by the subsystem or pathway that their identifiers have in BiGG, VMH, KEGG or MetaCyc, so a group may be only a fragment of its pathway.
Identifiers like std:SPPN_03705 are KEGG genes, often of other species, which seem to stand in for this genome's matching genes.

1. Hydroxymethylpyrimidine Kinase (Phosphorylating), EC 2.7.1.49
   Toxopyrimidine + ATP <=> ADP + H+ + 4-Amino-5-phosphomethyl-2-methylpyrimidine  (cytosol)
   Genes: std:SPPN_03705

2. Hydroxymethylpyrimidine Phosphokinase, EC 2.7.4.7
   4-Amino-5-phosphomethyl-2-methylpyrimidine + ATP <=> ADP + 4-Amino-2-methyl-5-diphosphomethylpyrimidine  (cytosol)
   Genes: std:SPPN_03705

3. Tmp-Ppase, EC 2.5.1.3
   4-Methyl-5--2-phosphoethyl-thiazole + 4-Amino-2-methyl-5-diphosphomethylpyrimidine + H+ <=> Thiamine phosphate + PPi  (cytosol)
   Genes: std:SPPN_03665 or std:SPPN_03700

4. Rxnqt-4191.D, EC 3.1.3.-, 3.1.3.100, 3.1.3.2
   H2O + Thiamine phosphate => Thiamin + Phosphate + H+  (cytosol)
   Genes: psuu:Psuf_007680 or std:SPPN_10175 or ert:EUR_27860

5. Thiamine Pyrophosphokinase, EC 2.7.6.2
   ATP + Thiamin <=> AMP + TPP + H+  (cytosol)
   Genes: std:SPPN_10165

6. Thiamin Diphosphate Phosphohydrolase, EC 3.6.1.15
   TPP + H2O <=> Phosphate + H+ + Thiamine phosphate  (cytosol)
   Genes: psuu:Psuf_007680 or std:SPPN_10175 or ert:EUR_27860

7. ATP:thiamine phosphotransferase, EC 2.7.1.89
   ADP + Thiamine phosphate => ATP + Thiamin  (cytosol)
   Genes: pia:PI2015_0657

8. Hydroxyethylthiazole Kinase, EC 2.7.1.50
   4-Methyl-5--2-hydroxyethyl-thiazole + ATP <=> ADP + H+ + 4-Methyl-5--2-phosphoethyl-thiazole  (cytosol)
   Genes: std:SPPN_03695 or std:SPPN_03660

9. Thiamin Hydrolase, EC 3.5.99.2
   Toxopyrimidine + 4-Methyl-5--2-hydroxyethyl-thiazole => H2O + Thiamin  (cytosol)
   Genes: std:SPPN_03655 or std:SPPN_03685